SRR9220693.asm1 (Gibbons-Lab/2021_microbiome_course_data): Purine metabolism (De novo)
Organism: an organism or community that the file does not name
3 reactions and 4 genes.
The model file names no subsystems; reactions are grouped by the subsystem or pathway that their identifiers have in BiGG, VMH, KEGG or MetaCyc, so a group may be only a fragment of its pathway.

reaction | equation | compartment | EC | gene rule | PMID
PPRGL: Phosphoribosylamine---glycine ligase | ATP + Glycine + 5-Phospho-beta-D-ribosylamine ⇌ ADP + N1-(5-Phospho-D-ribosyl)glycinamide + H+ + Phosphate | cytosol | 6.3.4.13 | k141_22_61 | -
PRFGCL: Phosphoribosylformylglycinamidine cyclo-ligase | ATP + 2-(Formamido)-N1-(5-phospho-D-ribosyl)acetamidine → ADP + 5-amino-1-(5-phospho-D-ribosyl)imidazole + Phosphate + H+ | cytosol | 6.3.3.1 | k141_22_62 | -
AIRC1: Phosphoribosylaminoimidazole carboxylase  ATP dependent | 5-amino-1-(5-phospho-D-ribosyl)imidazole + ATP + CO2 + H2O → 5-amino-1-(5-phospho-D-ribosyl)imidazole-4-carboxylate + ADP + 2 H+ + Phosphate | cytosol | - | k141_22_51 and k141_22_52 | -

Genes: k141_22_51, k141_22_52, k141_22_61, k141_22_62